Path2Models BMID000000141896: Penicillin and cephalosporin biosynthesis
Organism: Deinococcus maricopensis (strain DSM 21211 / LMG 22137 / NRRL B-23946 / LB-34)
1 reaction and 1 gene.
The model assigns no subsystems; reactions are grouped by the KEGG pathway of their KEGG reaction, so a group may be only a fragment of its pathway. Arrows are two-way because the pipeline did not curate directions.

- H2O + penicillin <=> 6-aminopenicillanic acid zwitterion + fatty acid anion in the intracellular. Penicillin amidohydrolase (EC 3.5.1.11), encoded by Deima_3282.